Leptolyngbya_sp.O-77 (paromita98/RECONSTRUCTION-OF-GENOME-SCALE-METABOLIC-MODEL): D-galactose detoxification
Organism: an organism or community that the file does not name
3 reactions and 1 gene.

1. UDPglucose 4-epimerase, EC 5.1.3.2
   UDP-glucose <-> UDP-galactose  (cytosol)
   Genes: NZ_AP017367_1_220727_221689

2. UDP-N-acetyl-D-glucosamine 4-epimerase, EC 5.1.3.2
   UDP-N-acetylglucosamine <-> UDP-N-acetyl-D-galactosamine  (cytosol)
   Genes: NZ_AP017367_1_220727_221689

3. dTDPglucose 4-epimerase, EC 5.1.3.2
   dTDPglucose <-> dTDP-galactose  (cytosol)
   Genes: NZ_AP017367_1_220727_221689